One subsystem of Gut microbiome atlas model msp_0212, a genome-scale metabolic model of Dialister invisus (metagenomic species pangenome msp_0212): 13 reactions.
The model file names no subsystems; reactions are grouped by the subsystem or pathway that their identifiers have in BiGG, VMH, KEGG or MetaCyc, so a group may be only a fragment of its pathway.

- 2-Oxoglutarate + L-2-Aminoadipate ⇌ L-Glutamate + 2-Oxoadipate in the cytosol. L-2-Aminoadipate:2-oxoglutarate aminotransferase (EC 2.6.1.39), no gene assigned.
- 2-Oxoglutarate + N-acetyl-LL-2,6-diaminopimelate ⇌ L-Glutamate + L-2-Acetamido-6-oxopimelate in the cytosol. Acetyl-L,L-diaminopimelate aminotransferase (EC 2.6.1.-), no gene assigned.
- H2O + Acetyl-CoA + tetrahydrodipicolinate ⇌ CoA + L-2-Acetamido-6-oxopimelate in the cytosol. Acetyl-CoA:L-2,3,4,5-tetrahydrodipicolinate N2-acetyltransferase (EC 2.3.1.89), no gene assigned.
- H2O + N-acetyl-LL-2,6-diaminopimelate → Acetate + LL-2,6-Diaminopimelate in the cytosol. N6-Acetyl-LL-2,6-diaminoheptanedioate amidohydrolase (EC 3.5.1.47), no gene assigned.
- LL-2,6-Diaminopimelate ⇌ meso-2,6-Diaminopimelate in the cytosol. LL-2,6-Diaminoheptanedioate 2-epimerase (EC 5.1.1.7), no gene assigned.
- H+ + meso-2,6-Diaminopimelate → CO2 + L-Lysine in the cytosol. meso-2,6-Diaminoheptanedioate carboxy-lyase (EC 4.1.1.20), no gene assigned.
- H2O + NADP + meso-2,6-Diaminopimelate ⇌ NADPH + NH3 + H+ + L-2-Amino-6-oxopimelate in the cytosol. meso-2,6-diaminoheptanedioate:NADP+ oxidoreductase (deaminating) (EC 1.4.1.16), no gene assigned.
- ATP + meso-2,6-Diaminopimelate + UDP-N-acetylmuramoyl-L-alanyl-D-glutamate → ADP + Phosphate + H+ + UDP-N-acetylmuramoyl-L-alanyl-D-gamma-glutamyl-meso-2-6-diaminopimelate in the cytosol. UDP-N-acetylmuramoyl-L-alanyl-D-glutamate:meso-2,6- (EC 6.3.2.13), no gene assigned.
- ATP + Ala-Ala + UDP-N-acetylmuramoyl-L-alanyl-D-gamma-glutamyl-meso-2-6-diaminopimelate → ADP + Phosphate + H+ + UDP-N-acetylmuramoyl-L-alanyl-D-glutamyl-6-carboxy-L-lysyl-D-alanyl- D-alanine in the cytosol. UDP-N-acetylmuramoyl-L-alanyl-D-glutamyl-meso-2,6- (EC 6.3.2.10, 6.3.2.15), no gene assigned.
- 2-Oxoglutarate + LL-2,6-Diaminopimelate → H2O + L-Glutamate + H+ + tetrahydrodipicolinate in the cytosol. LL-2,6-diaminoheptanedioate:2-oxoglutarate aminotransferase (EC 2.6.1.83), no gene assigned.
- NAD + tetrahydrodipicolinate ⇌ NADH + H+ + Dihydrodipicolinate in the cytosol. 2,3,4,5-Tetrahydrodipicolinate:NAD+ oxidoreductase (EC 1.3.1.26), no gene assigned.
- NADP + tetrahydrodipicolinate ⇌ NADPH + H+ + Dihydrodipicolinate in the cytosol. 2,3,4,5-Tetrahydrodipicolinate:NADP+ oxidoreductase (EC 1.3.1.26), no gene assigned.
- CoA + N-Succinyl-L-2-amino-6-oxopimelate → H2O + Succinyl-CoA + tetrahydrodipicolinate in the cytosol. Succinyl-CoA:2,3,4,5-tetrahydropyridine-2,6-dicarboxylate (EC 2.3.1.117), no gene assigned.

Subsystem: Lysine biosynthesis